A KEGG organism pathway
Organism: Burkholderia cenocepacia DWS 37E-2 (Prokaryotes > Bacteria > Betaproteobacteria > Burkholderia)
The steps and any description are KEGG's general ones. This genome's genes are matched to them by orthology.
Only part of this genome's gene assignments is listed here.

## Interactions and regulation (reference wiring, genes placed by orthology)
* Key: -> activation, -| inhibition, => induced expression, =| repressed expression, --- binding, -+- dissociation, ..> indirect effect, -/- lost interaction, ... state change.
* DM40_4397 [qseC] -> DM40_4398 [qseB]; kdpE (phosphorylation)
* DM40_4398 [qseB] => DM40_5698 [flhD]/DM40_954 [flhD]; flhC
* DM40_4697 [rhlI] is linked to DM40_4695 [solR] via N-Octanoyl-L-homoserine lactone
* DM40_4695 [solR] => DM40_4697 [rhlI]
* DM40_4695 [solR] ..> DM40_5012 [zmpB]; DM40_4440 [bapA]
* DM40_3642 [rpfF] is linked to gmr via cis-2-Dodecenoic acid
* gmr ..> DM40_5012 [zmpB]; DM40_4440 [bapA]
* DM40_175 [crp] => DM40_230 [zur]

## Genes
* DM40_1831: phospholipase C, phosphocholine-specific [K01114; EC 3.1.4.3]
* DM40_3688: phosphoesterase family protein [K01114; EC 3.1.4.3]
* DM40_4340: phosphoesterase family protein [K01114; EC 3.1.4.3]
* DM40_4485: sulfatase family protein [K01114; EC 3.1.4.3]
* DM40_555: phospholipase C, phosphocholine-specific [K01114; EC 3.1.4.3]
* ribA (DM40_4700): GTP cyclohydrolase II [K01497; EC 3.5.4.25]
* DM40_1430: 3-deoxy-7-phosphoheptulonate synthase [K01626; EC 2.5.1.54]
* DM40_3336: 3-deoxy-7-phosphoheptulonate synthase [K01626; EC 2.5.1.54]
* trpE (DM40_1236): anthranilate synthase component I [K01657; EC 4.1.3.27]
* DM40_1235: glutamine amidotransferase of anthranilate synthase\/aminodeoxychorismate synthase family protein [K01658; EC 4.1.3.27]
* DM40_1254: AMP-binding enzyme family protein [K01897; EC 6.2.1.3]
* DM40_193: AMP-binding enzyme family protein [K01897; EC 6.2.1.3]
* DM40_2160: AMP-binding enzyme family protein [K01897; EC 6.2.1.3]
* DM40_5385: AMP-binding enzyme family protein [K01897; EC 6.2.1.3]
* DM40_861: ABC transporter family protein [K01996]
* DM40_4961: branched-chain amino acid transport system / permease component family protein [K01997]
* DM40_863: branched-chain amino acid transport system / permease component family protein [K01997]
* DM40_132: branched-chain amino acid transport system / permease component family protein [K01998]
* DM40_2906: periplasmic binding domain protein [K01999]
* DM40_3605: receptor ligand binding region family protein [K01999]
* DM40_4138: receptor ligand binding region family protein [K01999]
* DM40_4353: receptor ligand binding region family protein [K01999]
* braC (DM40_4962): leucine-, isoleucine-, valine-, threonine-, and alanine-binding protein [K01999]
* DM40_866: receptor ligand binding region family protein [K01999]
* DM40_4592: peptide/nickel transport system ATP-binding protein [K02031]
* nikE (DM40_5809): peptide/nickel transport system ATP-binding protein [K02031, K02032]
* DM40_4593: peptide/nickel transport system ATP-binding protein [K02032]
* DM40_3680: ABC transporter family protein [K02052]
* DM40_3268: binding--dependent transport system inner membrane component family protein [K02053]
* DM40_3678: binding--dependent transport system inner membrane component family protein [K02053]
* DM40_3928: bacterial extracellular solute-binding family protein [K02055]
* flhC (DM40_955): flagellar transcriptional regulator FlhC [K02402]
* DM40_5698: flagellar transcriptional activator family protein [K02403]
* DM40_954: flagellar transcriptional activator family protein [K02403]
* secA (DM40_1275): preprotein translocase, SecA subunit [K03070; EC 7.4.2.8]
* secB (DM40_456): preprotein translocase subunit SecB [K03071]
* secE (DM40_1053): preprotein translocase subunit SecE [K03073]
* secG (DM40_2901): preprotein translocase subunit SecG [K03075]
* secY (DM40_1087): preprotein translocase subunit SecY [K03076]
* ffh (DM40_1297): signal recognition particle protein [K03106; EC 3.6.5.4]
* ftsY (DM40_411): fused signal recognition particle receptor [K03110]
* yajC (DM40_1412): preprotein translocase subunit YajC [K03210]
* yidC (DM40_760): YidC/Oxa1 family membrane protein insertase [K03217]
* hfq (DM40_2157): host factor-I protein [K03666]
* hfq (DM40_2405): host factor-I protein [K03666]
* DM40_4397: HAMP domain protein [K07645; EC 2.7.13.3]
* DM40_4398: hypothetical protein [K07666]
* kdpE (DM40_2934): KDP operon transcriptional regulatory protein kdpE [K07667]
* DM40_230: Fur family transcriptional regulator, zinc uptake regulator [K09823]
* DM40_3309: oligopeptide transport system ATP-binding protein [K10823]
* DM40_175: cyclic nucleotide-binding domain protein [K10914]
* ribD (DM40_1612): riboflavin biosynthesis protein RibD [K11752; EC 3.5.4.26, 1.1.1.193]
* DM40_3019: rhamnosyltransferase [K12990; EC 2.4.1.-]
* DM40_4697: autoinducer synthetase family protein [K13061; EC 2.3.1.184]
* DM40_5391: metallo-beta-lactamase superfamily protein [K13075; EC 3.1.1.81]
* DM40_3642: enoyl-CoA hydratase/isomerase family protein [K13816]
* gmr (DM40_3641): cyclic di-GMP phosphodiesterase Gmr [K14051; EC 3.1.4.52]
* DM40_4568: serine protease [K14645; EC 3.4.21.-]
* oppA3 (DM40_3313): oligopeptide transport system substrate-binding protein [K15580]
* DM40_3312: oligopeptide transport system permease protein [K15581]
* oppC (DM40_3311): oligopeptide transport system permease protein [K15582]
* DM40_3310: oligopeptide transport system ATP-binding protein [K15583]
* DM40_3023: rhamnosyltransferase subunit A [K18100; EC 2.4.1.-]
* DM40_3021: rhamnosyltransferase subunit B [K18101; EC 2.4.1.-]
* oprM (DM40_238): outer membrane protein oprM [K18139]
* DM40_5381: membrane fusion protein, multidrug efflux system [K18306]
* DM40_5380: multidrug efflux pump [K18307]
* DM40_4695: sigma-70, region 4 family protein [K19666]
* DM40_5012: zinc metalloprotease ZmpB [K20274]
* DM40_4440: lysM domain protein [K20276]

This pathway is Quorum sensing - Burkholderia cenocepacia DWS 37E-2.
KEGG pathway bcew02024
Class: Cellular Processes > Cellular community - prokaryotes
